Glycerophospholipid metabolism in an organism that the file does not name (part 2 of 2)
Subsystem of Published model iCA1273, a genome-scale metabolic model of an organism that the file does not name. It holds 227 reactions and 22 genes.
The model file names no subsystems; reactions are grouped by the subsystem or pathway that their identifiers have in BiGG, VMH, KEGG or MetaCyc, so a group may be only a fragment of its pathway.

116. 2 acyl glycerophospho glycerol acyltransferase n C180 (2AGPGAT180)
   2 Acyl sn glycero 3 phosphoglycerol n C18 0 + ATP + octadecanoate n C18 0 -> AMP + Phosphatidylglycerol dioctadecanoyl n C18 0 + Diphosphate  (cytosol)
   Genes: ECW_m3079

117. Lysophospholipase L2 2 acylglycerophosphotidate n C181 (LPLIPAL2A181)
   2 octadec 11 enoyl sn glycerol 3 phosphate + H2O -> Glycerol 3 phosphate + 2 H+ + octadecenoate n C18 1  (cytosol)
   Genes: ECW_m4127

118. 2 acyl glycerophospho ethanolamine acyltransferase n C181 (2AGPEAT181)
   2 Acyl sn glycero 3 phosphoethanolamine n C18 1 + ATP + octadecenoate n C18 1 -> AMP + phosphatidylethanolamine dioctadec 11 enoyl n C18 1 + Diphosphate  (cytosol)
   Genes: ECW_m3079

119. 2 acyl glycerophospho glycerol acyltransferase n C181 (2AGPGAT181)
   2 Acyl sn glycero 3 phosphoglycerol n C18 1 + ATP + octadecenoate n C18 1 -> AMP + Phosphatidylglycerol dioctadec 11 enoyl n C18 1 + Diphosphate  (cytosol)
   Genes: ECW_m3079

120. Lysophospholipase L2 2 acylglycerophosphoethanolamine n C120 (LPLIPAL2E120)
   2 Acyl sn glycero 3 phosphoethanolamine n C12 0 + H2O -> Dodecanoate n C12 0 + sn Glycero 3 phosphoethanolamine + H+  (cytosol)
   Genes: ECW_m4127

121. Lysophospholipase L2 2 acylglycerophosphoethanolamine n C140 (LPLIPAL2E140)
   2 Acyl sn glycero 3 phosphoethanolamine n C14 0 + H2O -> sn Glycero 3 phosphoethanolamine + H+ + tetradecanoate n C14 0  (cytosol)
   Genes: ECW_m4127

122. Lysophospholipase L2 2 acylglycerophosphoethanolamine n C141 (LPLIPAL2E141)
   2 Acyl sn glycero 3 phosphoethanolamine n C14 1 + H2O -> sn Glycero 3 phosphoethanolamine + H+ + tetradecenoate n C14 1  (cytosol)
   Genes: ECW_m4127

123. Lysophospholipase L2 2 acylglycerophosphoethanolamine n C160 (LPLIPAL2E160), EC 3.1.1.5
   2 Acyl sn glycero 3 phosphoethanolamine n C16 0 + H2O -> sn Glycero 3 phosphoethanolamine + H+ + Hexadecanoate n C16 0  (cytosol)
   Genes: ECW_m4127

124. Lysophospholipase L2 2 acylglycerophosphoethanolamine n C161 (LPLIPAL2E161)
   2 Acyl sn glycero 3 phosphoethanolamine n C16 1 + H2O -> sn Glycero 3 phosphoethanolamine + H+ + Hexadecenoate n C16 1  (cytosol)
   Genes: ECW_m4127

125. Lysophospholipase L2 2 acylglycerophosphoethanolamine n C180 (LPLIPAL2E180), EC 3.1.1.5
   2 Acyl sn glycero 3 phosphoethanolamine n C18 0 + H2O -> sn Glycero 3 phosphoethanolamine + H+ + octadecanoate n C18 0  (cytosol)
   Genes: ECW_m4127

126. Lysophospholipase L2 2 acylglycerophosphoethanolamine n C181 (LPLIPAL2E181)
   2 Acyl sn glycero 3 phosphoethanolamine n C18 1 + H2O -> sn Glycero 3 phosphoethanolamine + H+ + octadecenoate n C18 1  (cytosol)
   Genes: ECW_m4127

127. Lysophospholipase L2 2 acylglycerophosphoglycerol n C120 (LPLIPAL2G120)
   2 Acyl sn glycero 3 phosphoglycerol n C12 0 + H2O -> Dodecanoate n C12 0 + Glycerophosphoglycerol + H+  (cytosol)
   Genes: ECW_m4127

128. Lysophospholipase L2 2 acylglycerophosphoglycerol n C140 (LPLIPAL2G140)
   2 Acyl sn glycero 3 phosphoglycerol n C14 0 + H2O -> Glycerophosphoglycerol + H+ + tetradecanoate n C14 0  (cytosol)
   Genes: ECW_m4127

129. Lysophospholipase L2 2 acylglycerophosphoglycerol n C141 (LPLIPAL2G141)
   2 Acyl sn glycero 3 phosphoglycerol n C14 1 + H2O -> Glycerophosphoglycerol + H+ + tetradecenoate n C14 1  (cytosol)
   Genes: ECW_m4127

130. Lysophospholipase L2 2 acylglycerophosphoglycerol n C160 (LPLIPAL2G160)
   2 Acyl sn glycero 3 phosphoglycerol n C16 0 + H2O -> Glycerophosphoglycerol + H+ + Hexadecanoate n C16 0  (cytosol)
   Genes: ECW_m4127

131. Lysophospholipase L2 2 acylglycerophosphoglycerol n C161 (LPLIPAL2G161)
   2 Acyl sn glycero 3 phosphoglycerol n C16 1 + H2O -> Glycerophosphoglycerol + H+ + Hexadecenoate n C16 1  (cytosol)
   Genes: ECW_m4127

132. Lysophospholipase L2 2 acylglycerophosphoglycerol n C180 (LPLIPAL2G180)
   2 Acyl sn glycero 3 phosphoglycerol n C18 0 + H2O -> Glycerophosphoglycerol + H+ + octadecanoate n C18 0  (cytosol)
   Genes: ECW_m4127

133. Lysophospholipase L2 2 acylglycerophosphoglycerol n C181 (LPLIPAL2G181)
   2 Acyl sn glycero 3 phosphoglycerol n C18 1 + H2O -> Glycerophosphoglycerol + H+ + octadecenoate n C18 1  (cytosol)
   Genes: ECW_m4127

134. phosphatidylglycerol phosphate phosphatase periplasm n C140 (PGPP120pp), EC 3.1.3.27
   H2O + Phosphatidylglycerophosphate didodecanoyl n C12 0 -> Phosphatidylglycerol didodecanoyl n C12 0 + Phosphate  (periplasm)
   Genes: ECW_m1372 or ECW_m0487

135. cardiolipin synthase periplasmic n C120 (CLPNS120pp)
   2 Phosphatidylglycerol didodecanoyl n C12 0 <-> cardiolipin tetradodecanoyl n C12 0 + Glycerol  (periplasm)
   Genes: ECW_m1341 or ECW_m0845

136. cardiolipin hydrolase periplasm n C120 (CLPNH120pp)
   cardiolipin tetradodecanoyl n C12 0 + H2O -> H+ + 1 2 didodecanoyl sn glycerol 3 phosphate + Phosphatidylglycerol didodecanoyl n C12 0  (periplasm)

137. Phosphatidate phosphatase periplasmic n C120 (PAPA120pp)
   H2O + 1 2 didodecanoyl sn glycerol 3 phosphate -> 1 2 Diacyl sn glycerol didodecanoyl n C12 0 + Phosphate  (periplasm)
   Genes: ECW_m1372

138. Phospholipase A1 phosphatidate n C120 periplasm (PLIPA1A120pp), EC 3.1.1.32
   H2O + 1 2 didodecanoyl sn glycerol 3 phosphate -> 2 dodecanoyl sn glycerol 3 phosphate + Dodecanoate n C12 0  (periplasm)
   Genes: ECW_m4123

139. Phospholipase A2 phosphatidate n C120 periplasm (PLIPA2A120pp), EC 3.1.1.4
   H2O + 1 2 didodecanoyl sn glycerol 3 phosphate -> 1 dodecanoyl sn glycerol 3 phosphate + Dodecanoate n C12 0 + H+  (periplasm)
   Genes: ECW_m4123

140. Lysophospholipase L1 2 acylglycerophosphotidate n C120 periplasm (LPLIPAL1A120pp), EC 3.1.1.5
   1 dodecanoyl sn glycerol 3 phosphate + H2O -> Dodecanoate n C12 0 + Glycerol 3 phosphate + H+  (periplasm)
   Genes: ECW_m0567

141. Phospholipase A1 phosphatidylglycerol n C120 periplasm (PLIPA1G120pp)
   H2O + Phosphatidylglycerol didodecanoyl n C12 0 -> 2 Acyl sn glycero 3 phosphoglycerol n C12 0 + Dodecanoate n C12 0 + H+  (periplasm)
   Genes: ECW_m4123

142. Phospholipase A2 phosphatidylglycerol n C120 periplasm (PLIPA2G120pp)
   H2O + Phosphatidylglycerol didodecanoyl n C12 0 -> 1 Acyl sn glycero 3 phosphoglycerol n C12 0 + Dodecanoate n C12 0 + H+  (periplasm)
   Genes: ECW_m4123

143. Lysophospholipase L1 2 acylglycerophosphoglycerol n C120 periplasm (LPLIPAL1G120pp)
   1 Acyl sn glycero 3 phosphoglycerol n C12 0 + H2O -> Dodecanoate n C12 0 + Glycerophosphoglycerol + H+  (periplasm)
   Genes: ECW_m0567

144. Glycerophosphodiester phosphodiesterase Glycerophosphoglycerol (GPDDA4pp), EC 3.1.4.46
   Glycerophosphoglycerol + H2O -> Glycerol 3 phosphate + Glycerol + H+  (periplasm)
   Genes: ECW_m2433

145. cardiolipin synthase periplasmic n C140 (CLPNS140pp)
   2 Phosphatidylglycerol ditetradecanoyl n C14 0 <-> cardiolipin tetratetradecanoyl n C14 0 + Glycerol  (periplasm)
   Genes: ECW_m1341 or ECW_m0845

146. cardiolipin hydrolase periplasm n C140 (CLPNH140pp)
   cardiolipin tetratetradecanoyl n C14 0 + H2O -> H+ + 1 2 ditetradecanoyl sn glycerol 3 phosphate + Phosphatidylglycerol ditetradecanoyl n C14 0  (periplasm)

147. Phosphatidate phosphatase periplasmic n C140 (PAPA140pp)
   H2O + 1 2 ditetradecanoyl sn glycerol 3 phosphate -> 1 2 Diacyl sn glycerol ditetradecanoyl n C14 0 + Phosphate  (periplasm)
   Genes: ECW_m1372

148. Phospholipase A1 phosphatidate n C140 periplasm (PLIPA1A140pp), EC 3.1.1.32
   H2O + 1 2 ditetradecanoyl sn glycerol 3 phosphate -> 2 tetradecanoyl sn glycerol 3 phosphate + tetradecanoate n C14 0  (periplasm)
   Genes: ECW_m4123

149. Phospholipase A2 phosphatidate n C140 periplasm (PLIPA2A140pp), EC 3.1.1.4
   H2O + 1 2 ditetradecanoyl sn glycerol 3 phosphate -> 1 tetradecanoyl sn glycerol 3 phosphate + H+ + tetradecanoate n C14 0  (periplasm)
   Genes: ECW_m4123

150. Lysophospholipase L1 2 acylglycerophosphotidate n C140 periplasm (LPLIPAL1A140pp), EC 3.1.1.5
   1 tetradecanoyl sn glycerol 3 phosphate + H2O -> Glycerol 3 phosphate + H+ + tetradecanoate n C14 0  (periplasm)
   Genes: ECW_m0567

151. Phospholipase A1 phosphatidylglycerol n C140 periplasm (PLIPA1G140pp)
   H2O + Phosphatidylglycerol ditetradecanoyl n C14 0 -> 2 Acyl sn glycero 3 phosphoglycerol n C14 0 + H+ + tetradecanoate n C14 0  (periplasm)
   Genes: ECW_m4123

152. Phospholipase A2 phosphatidylglycerol n C140 periplasm (PLIPA2G140pp)
   H2O + Phosphatidylglycerol ditetradecanoyl n C14 0 -> 1 Acyl sn glycero 3 phosphoglycerol n C14 0 + H+ + tetradecanoate n C14 0  (periplasm)
   Genes: ECW_m4123

153. Lysophospholipase L1 2 acylglycerophosphoglycerol n C140 periplasm (LPLIPAL1G140pp)
   1 Acyl sn glycero 3 phosphoglycerol n C14 0 + H2O -> Glycerophosphoglycerol + H+ + tetradecanoate n C14 0  (periplasm)
   Genes: ECW_m0567

154. cardiolipin synthase periplasmic n C141 (CLPNS141pp)
   2 Phosphatidylglycerol ditetradec 7 enoyl n C14 1 <-> cardiolipin tetratetradec 7 enoyl n C14 1 + Glycerol  (periplasm)
   Genes: ECW_m1341 or ECW_m0845

155. cardiolipin hydrolase periplasm n C141 (CLPNH141pp)
   cardiolipin tetratetradec 7 enoyl n C14 1 + H2O -> H+ + 1 2 ditetradec 7 enoyl sn glycerol 3 phosphate + Phosphatidylglycerol ditetradec 7 enoyl n C14 1  (periplasm)

156. Phosphatidate phosphatase periplasmic n C141 (PAPA141pp)
   H2O + 1 2 ditetradec 7 enoyl sn glycerol 3 phosphate -> 1 2 Diacyl sn glycerol ditetradec 7 enoyl n C14 1 + Phosphate  (periplasm)
   Genes: ECW_m1372

157. Phospholipase A1 phosphatidate n C141 periplasm (PLIPA1A141pp), EC 3.1.1.32
   H2O + 1 2 ditetradec 7 enoyl sn glycerol 3 phosphate -> 2 tetradec 7 enoyl sn glycerol 3 phosphate + tetradecenoate n C14 1  (periplasm)
   Genes: ECW_m4123

158. Phospholipase A2 phosphatidate n C141 periplasm (PLIPA2A141pp), EC 3.1.1.4
   H2O + 1 2 ditetradec 7 enoyl sn glycerol 3 phosphate -> 1 tetradec 7 enoyl sn glycerol 3 phosphate + H+ + tetradecenoate n C14 1  (periplasm)
   Genes: ECW_m4123

159. Lysophospholipase L1 2 acylglycerophosphotidate n C141 periplasm (LPLIPAL1A141pp), EC 3.1.1.5
   1 tetradec 7 enoyl sn glycerol 3 phosphate + H2O -> Glycerol 3 phosphate + H+ + tetradecenoate n C14 1  (periplasm)
   Genes: ECW_m0567

160. Phospholipase A1 phosphatidylglycerol n C141 periplasm (PLIPA1G141pp)
   H2O + Phosphatidylglycerol ditetradec 7 enoyl n C14 1 -> 2 Acyl sn glycero 3 phosphoglycerol n C14 1 + H+ + tetradecenoate n C14 1  (periplasm)
   Genes: ECW_m4123

161. Phospholipase A2 phosphatidylglycerol n C141 periplasm (PLIPA2G141pp)
   H2O + Phosphatidylglycerol ditetradec 7 enoyl n C14 1 -> 1 Acyl sn glycero 3 phosphoglycerol n C14 1 + H+ + tetradecenoate n C14 1  (periplasm)
   Genes: ECW_m4123

162. Lysophospholipase L1 2 acylglycerophosphoglycerol n C141 periplasm (LPLIPAL1G141pp)
   1 Acyl sn glycero 3 phosphoglycerol n C14 1 + H2O -> Glycerophosphoglycerol + H+ + tetradecenoate n C14 1  (periplasm)
   Genes: ECW_m0567

163. cardiolipin synthase periplasmic n C160 (CLPNS160pp)
   2 Phosphatidylglycerol dihexadecanoyl n C16 0 <-> cardiolipin tetrahexadecanoyl n C16 0 + Glycerol  (periplasm)
   Genes: ECW_m1341 or ECW_m0845

164. cardiolipin hydrolase periplasm n C160 (CLPNH160pp)
   cardiolipin tetrahexadecanoyl n C16 0 + H2O -> H+ + 1 2 dihexadecanoyl sn glycerol 3 phosphate + Phosphatidylglycerol dihexadecanoyl n C16 0  (periplasm)

165. Phosphatidate phosphatase periplasmic n C160 (PAPA160pp), EC 3.1.3.4
   H2O + 1 2 dihexadecanoyl sn glycerol 3 phosphate -> 1 2 Diacyl sn glycerol dihexadecanoyl n C16 0 + Phosphate  (periplasm)
   Genes: ECW_m1372

166. Phospholipase A1 phosphatidate n C160 periplasm (PLIPA1A160pp), EC 3.1.1.32
   H2O + 1 2 dihexadecanoyl sn glycerol 3 phosphate -> 2 hexadecanoyl sn glycerol 3 phosphate + Hexadecanoate n C16 0  (periplasm)
   Genes: ECW_m4123

167. Phospholipase A2 phosphatidate n C160 periplasm (PLIPA2A160pp), EC 3.1.1.4
   H2O + 1 2 dihexadecanoyl sn glycerol 3 phosphate -> 1 hexadecanoyl sn glycerol 3 phosphate + H+ + Hexadecanoate n C16 0  (periplasm)
   Genes: ECW_m4123

168. Lysophospholipase L1 2 acylglycerophosphotidate n C160 periplasm (LPLIPAL1A160pp), EC 3.1.1.5
   1 hexadecanoyl sn glycerol 3 phosphate + H2O -> Glycerol 3 phosphate + H+ + Hexadecanoate n C16 0  (periplasm)
   Genes: ECW_m0567

169. apolipoprotein N acyltransferase phosphatidylglycerol periplasm (ALPATG160pp)
   applipoprotein + Phosphatidylglycerol dihexadecanoyl n C16 0 -> 2 Acyl sn glycero 3 phosphoglycerol n C16 0 + lipoprotein  (periplasm)
   Genes: ECW_m0712 and ECW_m1844

170. Phospholipase A1 phosphatidylglycerol n C160 periplasm (PLIPA1G160pp)
   H2O + Phosphatidylglycerol dihexadecanoyl n C16 0 -> 2 Acyl sn glycero 3 phosphoglycerol n C16 0 + H+ + Hexadecanoate n C16 0  (periplasm)
   Genes: ECW_m4123

171. Phospholipase A2 phosphatidylglycerol n C160 periplasm (PLIPA2G160pp)
   H2O + Phosphatidylglycerol dihexadecanoyl n C16 0 -> 1 Acyl sn glycero 3 phosphoglycerol n C16 0 + H+ + Hexadecanoate n C16 0  (periplasm)
   Genes: ECW_m4123

172. Lysophospholipase L1 2 acylglycerophosphoglycerol n C160 periplasm (LPLIPAL1G160pp)
   1 Acyl sn glycero 3 phosphoglycerol n C16 0 + H2O -> Glycerophosphoglycerol + H+ + Hexadecanoate n C16 0  (periplasm)
   Genes: ECW_m0567

173. cardiolipin synthase periplasmic n C161 (CLPNS161pp)
   2 Phosphatidylglycerol dihexadec 9 enoyl n C16 1 <-> cardiolipin tetrahexadec 9 enoyl n C16 1 + Glycerol  (periplasm)
   Genes: ECW_m1341 or ECW_m0845

174. cardiolipin hydro+B2078lase periplasm n C161 (CLPNH161pp)
   cardiolipin tetrahexadec 9 enoyl n C16 1 + H2O -> H+ + 1 2 dihexadec 9 enoyl sn glycerol 3 phosphate + Phosphatidylglycerol dihexadec 9 enoyl n C16 1  (periplasm)

175. Phosphatidate phosphatase periplasmic n C161 (PAPA161pp)
   H2O + 1 2 dihexadec 9 enoyl sn glycerol 3 phosphate -> 1 2 Diacyl sn glycerol dihexadec 9 enoyl n C16 1 + Phosphate  (periplasm)
   Genes: ECW_m1372

176. Phospholipase A1 phosphatidate n C161 periplasm (PLIPA1A161pp)
   H2O + 1 2 dihexadec 9 enoyl sn glycerol 3 phosphate -> 2 hexadec 9 enoyl sn glycerol 3 phosphate + Hexadecenoate n C16 1  (periplasm)
   Genes: ECW_m4123

177. Phospholipase A2 phosphatidate n C161 periplasm (PLIPA2A161pp)
   H2O + 1 2 dihexadec 9 enoyl sn glycerol 3 phosphate -> 1 hexadec 9 enoyl sn glycerol 3 phosphate + H+ + Hexadecenoate n C16 1  (periplasm)
   Genes: ECW_m4123

178. Lysophospholipase L1 2 acylglycerophosphotidate n C161 periplasm (LPLIPAL1A161pp)
   1 hexadec 9 enoyl sn glycerol 3 phosphate + H2O -> Glycerol 3 phosphate + H+ + Hexadecenoate n C16 1  (periplasm)
   Genes: ECW_m0567

179. Phospholipase A1 phosphatidylglycerol n C161 periplasm (PLIPA1G161pp)
   H2O + Phosphatidylglycerol dihexadec 9 enoyl n C16 1 -> 2 Acyl sn glycero 3 phosphoglycerol n C16 1 + H+ + Hexadecenoate n C16 1  (periplasm)
   Genes: ECW_m4123

180. Phospholipase A2 phosphatidylglycerol n C161 periplasm (PLIPA2G161pp)
   H2O + Phosphatidylglycerol dihexadec 9 enoyl n C16 1 -> 1 Acyl sn glycero 3 phosphoglycerol n C16 1 + H+ + Hexadecenoate n C16 1  (periplasm)
   Genes: ECW_m4123

181. Lysophospholipase L1 2 acylglycerophosphoglycerol n C161 periplasm (LPLIPAL1G161pp)
   1 Acyl sn glycero 3 phosphoglycerol n C16 1 + H2O -> Glycerophosphoglycerol + H+ + Hexadecenoate n C16 1  (periplasm)
   Genes: ECW_m0567

182. cardiolipin synthase periplasmic n C180 (CLPNS180pp)
   2 Phosphatidylglycerol dioctadecanoyl n C18 0 <-> cardiolipin tetraoctadecanoyl n C18 0 + Glycerol  (periplasm)
   Genes: ECW_m1341 or ECW_m0845

183. cardiolipin hydrolase periplasm n C180 (CLPNH180pp)
   cardiolipin tetraoctadecanoyl n C18 0 + H2O -> H+ + 1 2 dioctadecanoyl sn glycerol 3 phosphate + Phosphatidylglycerol dioctadecanoyl n C18 0  (periplasm)

184. Phosphatidate phosphatase periplasmic n C180 (PAPA180pp)
   H2O + 1 2 dioctadecanoyl sn glycerol 3 phosphate -> 1 2 Diacyl sn glycerol dioctadecanoyl n C18 0 + Phosphate  (periplasm)
   Genes: ECW_m1372

185. Phospholipase A1 phosphatidate n C180 periplasm (PLIPA1A180pp), EC 3.1.1.32
   H2O + 1 2 dioctadecanoyl sn glycerol 3 phosphate -> 2 octadecanoyl sn glycerol 3 phosphate + octadecanoate n C18 0  (periplasm)
   Genes: ECW_m4123

186. Phospholipase A2 phosphatidate n C180 periplasm (PLIPA2A180pp), EC 3.1.1.4
   H2O + 1 2 dioctadecanoyl sn glycerol 3 phosphate -> 1 octadecanoyl sn glycerol 3 phosphate + H+ + octadecanoate n C18 0  (periplasm)
   Genes: ECW_m4123

187. Lysophospholipase L1 2 acylglycerophosphotidate n C180 periplasm (LPLIPAL1A180pp), EC 3.1.1.5
   1 octadecanoyl sn glycerol 3 phosphate + H2O -> Glycerol 3 phosphate + H+ + octadecanoate n C18 0  (periplasm)
   Genes: ECW_m0567

188. Phospholipase A1 phosphatidylglycerol n C180 periplasm (PLIPA1G180pp)
   H2O + Phosphatidylglycerol dioctadecanoyl n C18 0 -> 2 Acyl sn glycero 3 phosphoglycerol n C18 0 + H+ + octadecanoate n C18 0  (periplasm)
   Genes: ECW_m4123

189. Phospholipase A2 phosphatidylglycerol n C180 periplasm (PLIPA2G180pp)
   H2O + Phosphatidylglycerol dioctadecanoyl n C18 0 -> 1 Acyl sn glycero 3 phosphoglycerol n C18 0 + H+ + octadecanoate n C18 0  (periplasm)
   Genes: ECW_m4123

190. Lysophospholipase L1 2 acylglycerophosphoglycerol n C180 periplasm (LPLIPAL1G180pp)
   1 Acyl sn glycero 3 phosphoglycerol n C18 0 + H2O -> Glycerophosphoglycerol + H+ + octadecanoate n C18 0  (periplasm)
   Genes: ECW_m0567

191. cardiolipin synthase periplasmic n C181 (CLPNS181pp)
   2 Phosphatidylglycerol dioctadec 11 enoyl n C18 1 <-> cardiolipin tetraoctadec 11 enoyl n C18 1 + Glycerol  (periplasm)
   Genes: ECW_m1341 or ECW_m0845

192. cardiolipin hydrolase periplasm n C181 (CLPNH181pp)
   cardiolipin tetraoctadec 11 enoyl n C18 1 + H2O -> H+ + 1 2 dioctadec 11 enoyl sn glycerol 3 phosphate + Phosphatidylglycerol dioctadec 11 enoyl n C18 1  (periplasm)

193. Phosphatidate phosphatase periplasmic n C181 (PAPA181pp)
   H2O + 1 2 dioctadec 11 enoyl sn glycerol 3 phosphate -> 1 2 Diacyl sn glycerol dioctadec 11 enoyl n C18 1 + Phosphate  (periplasm)
   Genes: ECW_m1372

194. Phospholipase A1 phosphatidate n C181 periplasm (PLIPA1A181pp)
   H2O + 1 2 dioctadec 11 enoyl sn glycerol 3 phosphate -> 2 octadec 11 enoyl sn glycerol 3 phosphate + octadecenoate n C18 1  (periplasm)
   Genes: ECW_m4123

195. Phospholipase A2 phosphatidate n C181 periplasm (PLIPA2A181pp)
   H2O + 1 2 dioctadec 11 enoyl sn glycerol 3 phosphate -> 1 octadec 11 enoyl sn glycerol 3 phosphate + H+ + octadecenoate n C18 1  (periplasm)
   Genes: ECW_m4123

196. Lysophospholipase L1 2 acylglycerophosphotidate n C181 periplasm (LPLIPAL1A181pp)
   1 octadec 11 enoyl sn glycerol 3 phosphate + H2O -> Glycerol 3 phosphate + H+ + octadecenoate n C18 1  (periplasm)
   Genes: ECW_m0567

197. Phospholipase A1 phosphatidylglycerol n C181 periplasm (PLIPA1G181pp)
   H2O + Phosphatidylglycerol dioctadec 11 enoyl n C18 1 -> 2 Acyl sn glycero 3 phosphoglycerol n C18 1 + H+ + octadecenoate n C18 1  (periplasm)
   Genes: ECW_m4123

198. Phospholipase A2 phosphatidylglycerol n C181 periplasm (PLIPA2G181pp)
   H2O + Phosphatidylglycerol dioctadec 11 enoyl n C18 1 -> 1 Acyl sn glycero 3 phosphoglycerol n C18 1 + H+ + octadecenoate n C18 1  (periplasm)
   Genes: ECW_m4123

199. Lysophospholipase L1 2 acylglycerophosphoglycerol n C181 periplasm (LPLIPAL1G181pp)
   1 Acyl sn glycero 3 phosphoglycerol n C18 1 + H2O -> Glycerophosphoglycerol + H+ + octadecenoate n C18 1  (periplasm)
   Genes: ECW_m0567

200. phosphatidylglycerol phosphate phosphatase periplasm n C140 (PGPP140pp)
   H2O + Phosphatidylglycerophosphate ditetradecanoyl n C14 0 -> Phosphatidylglycerol ditetradecanoyl n C14 0 + Phosphate  (periplasm)
   Genes: ECW_m1372 or ECW_m0487

201. phosphatidylglycerol phosphate phosphatase periplasm n C141 (PGPP141pp)
   H2O + Phosphatidylglycerophosphate ditetradec 7 enoyl n C14 1 -> Phosphatidylglycerol ditetradec 7 enoyl n C14 1 + Phosphate  (periplasm)
   Genes: ECW_m0487 or ECW_m1372

202. phosphatidylglycerol phosphate phosphatase periplasm n C160 (PGPP160pp), EC 3.1.3.27
   H2O + Phosphatidylglycerophosphate dihexadecanoyl n C16 0 -> Phosphatidylglycerol dihexadecanoyl n C16 0 + Phosphate  (periplasm)
   Genes: ECW_m0487 or ECW_m1372

203. phosphatidylglycerol phosphate phosphatase periplasm n C161 (PGPP161pp), EC 3.1.3.27
   H2O + Phosphatidylglycerophosphate dihexadec 9 enoyl n C16 1 -> Phosphatidylglycerol dihexadec 9 enoyl n C16 1 + Phosphate  (periplasm)
   Genes: ECW_m1372 or ECW_m0487

204. phosphatidylglycerol phosphate phosphatase periplasm n C180 (PGPP180pp), EC 3.1.3.27
   H2O + Phosphatidylglycerophosphate dioctadecanoyl n C18 0 -> Phosphatidylglycerol dioctadecanoyl n C18 0 + Phosphate  (periplasm)
   Genes: ECW_m1372 or ECW_m0487

205. phosphatidylglycerol phosphate phosphatase periplasm n C181 (PGPP181pp), EC 3.1.3.27
   H2O + Phosphatidylglycerophosphate dioctadec 11 enoyl n C18 1 -> Phosphatidylglycerol dioctadec 11 enoyl n C18 1 + Phosphate  (periplasm)
   Genes: ECW_m0487 or ECW_m1372

206. Phospholipase A1 phosphatidylethanolamine n C120 periplasm (PLIPA1E120pp)
   H2O + phosphatidylethanolamine didodecanoyl n C12 0 -> 2 Acyl sn glycero 3 phosphoethanolamine n C12 0 + Dodecanoate n C12 0 + H+  (periplasm)
   Genes: ECW_m4123

207. Phospholipase A1 phosphatidylethanolamine n C140 periplasm (PLIPA1E140pp)
   H2O + phosphatidylethanolamine ditetradecanoyl n C14 0 -> 2 Acyl sn glycero 3 phosphoethanolamine n C14 0 + H+ + tetradecanoate n C14 0  (periplasm)
   Genes: ECW_m4123

208. Phospholipase A1 phosphatidylethanolamine n C141 periplasm (PLIPA1E141pp)
   H2O + phosphatidylethanolamine ditetradec 7 enoyl n C14 1 -> 2 Acyl sn glycero 3 phosphoethanolamine n C14 1 + H+ + tetradecenoate n C14 1  (periplasm)
   Genes: ECW_m4123

209. Phospholipase A1 phosphatidylethanolamine n C160 periplasm (PLIPA1E160pp), EC 3.1.1.32
   H2O + phosphatidylethanolamine dihexadecanoyl n C16 0 -> 2 Acyl sn glycero 3 phosphoethanolamine n C16 0 + H+ + Hexadecanoate n C16 0  (periplasm)
   Genes: ECW_m4123

210. Phospholipase A1 phosphatidylethanolamine n C161 periplasm (PLIPA1E161pp)
   H2O + phosphatidylethanolamine dihexadec 9enoyl n C16 1 -> 2 Acyl sn glycero 3 phosphoethanolamine n C16 1 + H+ + Hexadecenoate n C16 1  (periplasm)
   Genes: ECW_m4123

211. Phospholipase A1 phosphatidylethanolamine n C180 periplasm (PLIPA1E180pp), EC 3.1.1.32
   H2O + phosphatidylethanolamine dioctadecanoyl n C18 0 -> 2 Acyl sn glycero 3 phosphoethanolamine n C18 0 + H+ + octadecanoate n C18 0  (periplasm)
   Genes: ECW_m4123

212. Phospholipase A1 phosphatidylethanolamine n C181 periplasm (PLIPA1E181pp)
   H2O + phosphatidylethanolamine dioctadec 11 enoyl n C18 1 -> 2 Acyl sn glycero 3 phosphoethanolamine n C18 1 + H+ + octadecenoate n C18 1  (periplasm)
   Genes: ECW_m4123

213. Phospholipase A2 phosphatidylethanolamine n C120 periplasm (PLIPA2E120pp)
   H2O + phosphatidylethanolamine didodecanoyl n C12 0 -> 1 Acyl sn glycero 3 phosphoethanolamine n C12 0 + Dodecanoate n C12 0 + H+  (periplasm)
   Genes: ECW_m4123

214. Lysophospholipase L1 2 acylglycerophosphoethanolamine n C120 periplasm (LPLIPAL1E120pp)
   1 Acyl sn glycero 3 phosphoethanolamine n C12 0 + H2O -> Dodecanoate n C12 0 + sn Glycero 3 phosphoethanolamine + H+  (periplasm)
   Genes: ECW_m0567

215. Glycerophosphodiester phosphodiesterase Glycerophosphoethanolamine (GPDDA2pp), EC 3.1.4.2, 3.1.4.46
   sn Glycero 3 phosphoethanolamine + H2O -> Ethanolamine + Glycerol 3 phosphate + H+  (periplasm)
   Genes: ECW_m2433

216. Phospholipase A2 phosphatidylethanolamine n C140 periplasm (PLIPA2E140pp)
   H2O + phosphatidylethanolamine ditetradecanoyl n C14 0 -> 1 Acyl sn glycero 3 phosphoethanolamine n C14 0 + H+ + tetradecanoate n C14 0  (periplasm)
   Genes: ECW_m4123

217. Lysophospholipase L1 2 acylglycerophosphoethanolamine n C140 periplasm (LPLIPAL1E140pp)
   1 Acyl sn glycero 3 phosphoethanolamine n C14 0 + H2O -> sn Glycero 3 phosphoethanolamine + H+ + tetradecanoate n C14 0  (periplasm)
   Genes: ECW_m0567

218. Phospholipase A2 phosphatidylethanolamine n C141 periplasm (PLIPA2E141pp)
   H2O + phosphatidylethanolamine ditetradec 7 enoyl n C14 1 -> 1 Acyl sn glycero 3 phosphoethanolamine n C14 1 + H+ + tetradecenoate n C14 1  (periplasm)
   Genes: ECW_m4123

219. Lysophospholipase L1 2 acylglycerophosphoethanolamine n C141 periplasm (LPLIPAL1E141pp)
   1 Acyl sn glycero 3 phosphoethanolamine n C14 1 + H2O -> sn Glycero 3 phosphoethanolamine + H+ + tetradecenoate n C14 1  (periplasm)
   Genes: ECW_m0567

220. Phospholipase A2 phosphatidylethanolamine n C160 periplasm (PLIPA2E160pp)
   H2O + phosphatidylethanolamine dihexadecanoyl n C16 0 -> 1 Acyl sn glycero 3 phosphoethanolamine n C16 0 + H+ + Hexadecanoate n C16 0  (periplasm)
   Genes: ECW_m4123

221. Lysophospholipase L1 2 acylglycerophosphoethanolamine n C160 periplasm (LPLIPAL1E160pp)
   1 Acyl sn glycero 3 phosphoethanolamine n C16 0 + H2O -> sn Glycero 3 phosphoethanolamine + H+ + Hexadecanoate n C16 0  (periplasm)
   Genes: ECW_m0567

222. Phospholipase A2 phosphatidylethanolamine n C161 periplasm (PLIPA2E161pp)
   H2O + phosphatidylethanolamine dihexadec 9enoyl n C16 1 -> 1 Acyl sn glycero 3 phosphoethanolamine n C16 1 + H+ + Hexadecenoate n C16 1  (periplasm)
   Genes: ECW_m4123

223. Lysophospholipase L1 2 acylglycerophosphoethanolamine n C161 periplasm (LPLIPAL1E161pp)
   1 Acyl sn glycero 3 phosphoethanolamine n C16 1 + H2O -> sn Glycero 3 phosphoethanolamine + H+ + Hexadecenoate n C16 1  (periplasm)
   Genes: ECW_m0567

224. Phospholipase A2 phosphatidylethanolamine n C180 periplasm (PLIPA2E180pp)
   H2O + phosphatidylethanolamine dioctadecanoyl n C18 0 -> 1 Acyl sn glycero 3 phosphoethanolamine n C18 0 + H+ + octadecanoate n C18 0  (periplasm)
   Genes: ECW_m4123

225. Lysophospholipase L1 2 acylglycerophosphoethanolamine n C180 periplasm (LPLIPAL1E180pp)
   1 Acyl sn glycero 3 phosphoethanolamine n C18 0 + H2O -> sn Glycero 3 phosphoethanolamine + H+ + octadecanoate n C18 0  (periplasm)
   Genes: ECW_m0567

226. Phospholipase A2 phosphatidylethanolamine n C181 periplasm (PLIPA2E181pp)
   H2O + phosphatidylethanolamine dioctadec 11 enoyl n C18 1 -> 1 Acyl sn glycero 3 phosphoethanolamine n C18 1 + H+ + octadecenoate n C18 1  (periplasm)
   Genes: ECW_m4123

227. Lysophospholipase L1 2 acylglycerophosphoethanolamine n C181 periplasm (LPLIPAL1E181pp)
   1 Acyl sn glycero 3 phosphoethanolamine n C18 1 + H2O -> sn Glycero 3 phosphoethanolamine + H+ + octadecenoate n C18 1  (periplasm)
   Genes: ECW_m0567